Pathway: Metabolic pathways - Microbulbifer hydrolyticus (part 8 of 8)
KEGG pathway mhyd01100
Organism: Microbulbifer hydrolyticus (Prokaryotes > Bacteria > other Gammaproteobacteria > Microbulbifer)
The steps and any description are KEGG's general ones. This genome's genes are matched to them by orthology.

[Further reactions]
* N-Acetyl-D-glucosamine 6-phosphate <=> N-Acetylmuramic acid 6-phosphate. (R)-Lactate + N-Acetyl-D-glucosamine 6-phosphate <=> N-Acetylmuramic acid 6-phosphate + H2O (R08555, EC 4.2.1.126). Catalysed by N-acetylmuramic acid 6-phosphate etherase: murQ (GTQ55_07255), murQ (GTQ55_10795).
* Phytic acid <=> D-myo-Inositol 1,2,4,5,6-pentakisphosphate. Phytic acid + H2O <=> D-myo-Inositol 1,2,4,5,6-pentakisphosphate + Orthophosphate (R03371, EC 3.1.3.8). Catalysed by 3-phytase: GTQ55_14905.
* Globotriaosylceramide <=> Globoside. H2O + Globoside <=> N-Acetyl-D-galactosamine + Globotriaosylceramide (R05963, EC 3.2.1.52). Catalysed by hexosaminidase: GTQ55_12555.
* GM3 <=> GM2. GM2 + H2O <=> GM3 + N-Acetyl-D-galactosamine (R06004, EC 3.2.1.52). Catalysed by hexosaminidase: GTQ55_12555.
* Pectate <=> 4-(4-Deoxy-alpha-D-gluc-4-enuronosyl)-D-galacturonate. Pectate <=> 4-(4-Deoxy-alpha-D-gluc-4-enuronosyl)-D-galacturonate + Pectate (R02361, EC 4.2.2.2). Catalysed by pectate lyase: GTQ55_16290, GTQ55_16295, GTQ55_16300.
* 5-Dehydro-4-deoxy-D-glucuronate <=> (4S)-4,6-Dihydroxy-2,5-dioxohexanoate (R04383, EC 5.3.1.17). Catalysed by 4-deoxy-L-threo-5-hexosulose-uronate ketol-isomerase: kduI (GTQ55_16340), kduI (GTQ55_16395).
* CDP-diacylglycerol <=> Phosphatidylglycerophosphate. CDP-diacylglycerol + sn-Glycerol 3-phosphate <=> CMP + Phosphatidylglycerophosphate (R01801, EC 2.7.8.5). Catalysed by CDP-diacylglycerol---glycerol-3-phosphate 3-phosphatidyltransferase: pgsA (GTQ55_08675).
* Phosphatidylglycerophosphate <=> Phosphatidylglycerol. Phosphatidylglycerophosphate + H2O <=> Phosphatidylglycerol + Orthophosphate (R02029, EC 3.1.3.27). Catalysed by phosphatidylglycerophosphatase A: GTQ55_03570.
* CDP-diacylglycerol + Phosphatidylglycerol <=> Cardiolipin. Phosphatidylglycerol + CDP-diacylglycerol <=> Cardiolipin + CMP (R02030, EC 2.7.8.41). Catalysed by cardiolipin synthase (CMP-forming): GTQ55_17685.
* Cardiolipin <=> Phosphatidylglycerol. Phosphatidylglycerol + Phosphatidylethanolamine <=> Cardiolipin + Ethanolamine (R11062, EC 2.7.8.-). Catalysed by cardiolipin synthase C: GTQ55_06820.
* D-Glucose 6-phosphate <=> D-Glucose. ATP + D-Glucose <=> ADP + D-Glucose 6-phosphate (R00299, EC 2.7.1.2). Catalysed by glucokinase: glk.
* D-Glucose 6-phosphate <=> D-Fructose 6-phosphate (R00771, EC 5.3.1.9). Catalysed by glucose-6-phosphate isomerase: GTQ55_04890, GTQ55_12640.
* Lactosylceramide <=> Glucosylceramide. Lactosylceramide + H2O <=> Glucosylceramide + D-Galactose (R03355, EC 3.2.1.23). Catalysed by beta-galactosidase: GTQ55_16360.
* Lactosylceramide sulfate <=> Gangliotriaosylceramide-II3 sulfate. Gangliotriaosylceramide-II3 sulfate + H2O <=> Lactosylceramide sulfate + N-Acetyl-D-galactosamine (R12963, EC 3.2.1.52). Catalysed by hexosaminidase: GTQ55_12555.
* Glutathione <=> Cys-Gly. Glutathione + H2O <=> Cys-Gly + L-Glutamate (R00494, EC 3.4.19.13). Catalysed by gamma-glutamyltranspeptidase / glutathione hydrolase: ggt (GTQ55_00575), ggt (GTQ55_06955).
* Cys-Gly <=> Glycine + L-Cysteine. Cys-Gly + H2O <=> L-Cysteine + Glycine (R00899, EC 3.4.11.1, 3.4.11.2, 3.4.11.23, 3.4.13.-). Catalysed by leucyl aminopeptidase: GTQ55_12580; aminopeptidase N: pepN (GTQ55_06960); dipeptidase D: GTQ55_08565, pepD (GTQ55_10975); PepB aminopeptidase: pepB (GTQ55_16430).
* Glutathione <=> (5-L-Glutamyl)-L-amino acid. Glutathione + L-Amino acid <=> Cys-Gly + (5-L-Glutamyl)-L-amino acid (R01262, EC 2.3.2.2). Catalysed by gamma-glutamyltranspeptidase / glutathione hydrolase: ggt.
* Glutathione <=> R-S-Glutathione. RX + Glutathione <=> Halide + R-S-Glutathione (R03522, EC 2.5.1.18). Catalysed by glutathione S-transferase: gstA (GTQ55_00245), GTQ55_02730, GTQ55_02760, GTQ55_09970.
* R-S-Glutathione <=> R-S-Cysteinylglycine. R-S-Glutathione + H2O <=> R-S-Cysteinylglycine + L-Glutamate (R03916, EC 2.3.2.2). Catalysed by gamma-glutamyltranspeptidase / glutathione hydrolase: ggt.
* R-S-Cysteinylglycine <=> S-Substituted L-cysteine. R-S-Cysteinylglycine + H2O <=> S-Substituted L-cysteine + Glycine (R04951, EC 3.4.11.1, 3.4.11.2, 3.4.11.23, 3.4.13.-). Catalysed by leucyl aminopeptidase: GTQ55_12580; aminopeptidase N: pepN; dipeptidase D: GTQ55_08565, pepD; PepB aminopeptidase: pepB.
* Glutathione disulfide <=> Glutathione. 2 Glutathione + NADP+ <=> Glutathione disulfide + NADPH + H+ (R00115, EC 1.8.1.7). Catalysed by glutathione reductase (NADPH): gorA (GTQ55_07535).
* Glutathione disulfide <=> Glutathione. Hydrogen peroxide + 2 Glutathione <=> Glutathione disulfide + 2 H2O (R00274, EC 1.11.1.9). Catalysed by glutathione peroxidase: GTQ55_04300.
* 4-Hydroxy-2-oxoglutarate <=> Glyoxylate. 4-Hydroxy-2-oxoglutarate <=> Pyruvate + Glyoxylate (R00470, EC 4.1.3.42). Catalysed by 2-dehydro-3-deoxyphosphogluconate aldolase / (4S)-4-hydroxy-2-oxoglutarate aldolase: eda.
* L-Asparagine <=> L-Aspartate. L-Asparagine + H2O <=> L-Aspartate + Ammonia (R00485, EC 3.5.1.1). Catalysed by L-asparaginase: GTQ55_02570; L-asparaginase / beta-aspartyl-peptidase: GTQ55_07285.
* L-Asparagine <=> L-Aspartate. ATP + L-Aspartate + L-Glutamine + H2O <=> AMP + Diphosphate + L-Asparagine + L-Glutamate (R00578, EC 6.3.5.4). Catalysed by asparagine synthase (glutamine-hydrolysing): GTQ55_17115.
* ITP <=> IMP. ITP + H2O <=> IMP + Diphosphate (R00720, EC 3.6.1.66). Catalysed by XTP/dITP diphosphohydrolase: rdgB; nucleoside triphosphate diphosphatase: mazG.
* ITP <=> IDP. ATP + IDP <=> ADP + ITP (R00722, EC 2.7.4.6). Catalysed by nucleoside-diphosphate kinase: GTQ55_12970.
* Ethanol <=> Acetaldehyde. Ethanol + NADP+ <=> Acetaldehyde + NADPH + H+ (R00746, EC 1.1.1.2). Catalysed by alcohol/geraniol dehydrogenase (NADP+): GTQ55_00470.
* Ethanol <=> Acetaldehyde. Ethanol + NAD+ <=> Acetaldehyde + NADH + H+ (R00754, EC 1.1.1.1). Catalysed by S-(hydroxymethyl)glutathione dehydrogenase / alcohol dehydrogenase: GTQ55_03805.
* ADP-ribose <=> D-Ribose 5-phosphate. ADP-ribose + H2O <=> AMP + D-Ribose 5-phosphate (R01054, EC 3.6.1.13, 3.6.1.-). Catalysed by ADP-ribose diphosphatase: GTQ55_03195.
* 1,4-beta-D-Xylan <=> D-Xylose. D-Xylose + 1,4-beta-D-Xylan <=> 1,4-beta-D-Xylan + H2O (R01433, EC 3.2.1.37). Catalysed by xylan 1,4-beta-xylosidase: GTQ55_14980, GTQ55_15290.
* D-Xylose <=> D-Xylonolactone. D-Xylose + NAD+ <=> D-Xylonolactone + NADH + H+ (R01429, EC 1.1.1.175). Catalysed by D-xylose 1-dehydrogenase: GTQ55_03390.
* D-Xylose <=> D-Xylulose (R01432, EC 5.3.1.5). Catalysed by xylose isomerase: xylA.
* Cob(I)alamin <=> Cobamide coenzyme. ATP + Cob(I)alamin <=> Triphosphate + Cobamide coenzyme (R01492, EC 2.5.1.17). Catalysed by cob(I)alamin adenosyltransferase: cobO.
* Deoxycytidine <=> dCMP. dCMP + H2O <=> Deoxycytidine + Orthophosphate (R01664, EC 3.1.3.5). Catalysed by 5'-nucleotidase: GTQ55_09305.
* Pyridoxal <=> Pyridoxamine. Pyridoxamine + H2O + Oxygen <=> Pyridoxal + Ammonia + Hydrogen peroxide (R01710, EC 1.4.3.5). Catalysed by pyridoxamine 5'-phosphate oxidase: pdxH.
* Pyridoxal <=> Pyridoxine. Pyridoxine + Oxygen <=> Pyridoxal + Hydrogen peroxide (R01711, EC 1.4.3.5). Catalysed by pyridoxamine 5'-phosphate oxidase: pdxH.
* (R)-S-Lactoylglutathione <=> (R)-Lactate. (R)-S-Lactoylglutathione + H2O <=> Glutathione + (R)-Lactate (R01736, EC 3.1.2.6). Catalysed by hydroxyacylglutathione hydrolase: gloB (GTQ55_07630), GTQ55_15205.
* O-Acetyl-L-homoserine <=> L-Homoserine. Acetyl-CoA + L-Homoserine <=> CoA + O-Acetyl-L-homoserine (R01776, EC 2.3.1.31). Catalysed by homoserine O-acetyltransferase/O-succinyltransferase: GTQ55_16850.
* D-Glucosamine <=> D-Glucosamine 6-phosphate. ATP + D-Glucosamine <=> ADP + D-Glucosamine 6-phosphate (R01961, EC 2.7.1.8). Catalysed by glucosamine kinase: GTQ55_04860, GTQ55_07260.
* Imidazole-4-acetaldehyde <=> Imidazole-4-acetate. Imidazole-4-acetaldehyde + NAD+ + H2O <=> Imidazole-4-acetate + NADH + H+ (R04065, EC 1.2.1.3). Catalysed by aldehyde dehydrogenase (NAD+): GTQ55_11645.
* N-Methylhistamine <=> Methylimidazole acetaldehyde. N-Methylhistamine + H2O + Oxygen <=> Methylimidazole acetaldehyde + Ammonia + Hydrogen peroxide (R04674, EC 1.4.3.4). Catalysed by monoamine oxidase: GTQ55_02525, GTQ55_06625.
* Arachidonate <=> Phosphatidylcholine. Phosphatidylcholine + H2O <=> 1-Acyl-sn-glycero-3-phosphocholine + Arachidonate (R01317, EC 3.1.1.4). Catalysed by phospholipase A1/A2: GTQ55_11665, GTQ55_12780.
* Nicotinamide-beta-riboside <=> Nicotinamide D-ribonucleotide. Nicotinamide D-ribonucleotide + H2O <=> Nicotinamide-beta-riboside + Orthophosphate (R02323, EC 3.1.3.5). Catalysed by 5'-nucleotidase: GTQ55_09305.
* Nicotinamide D-ribonucleotide <=> NAD+. NAD+ + H2O <=> AMP + Nicotinamide D-ribonucleotide (R00103, EC 3.6.1.22, 3.6.1.9). Catalysed by NAD+ diphosphatase: nudC; nucleoside triphosphate diphosphatase: mazG.
* Nicotinamide D-ribonucleotide <=> NAD+. ATP + Nicotinamide D-ribonucleotide <=> Diphosphate + NAD+ (R00137, EC 2.7.7.18). Catalysed by nicotinate-nucleotide adenylyltransferase: nadD.
* Nicotinamide D-ribonucleotide <=> Nicotinate D-ribonucleotide. Nicotinamide D-ribonucleotide + H2O <=> Nicotinate D-ribonucleotide + Ammonia (R02322, EC 3.5.1.42). Catalysed by nicotinamide-nucleotide amidase: GTQ55_05720.
* Deoxyuridine <=> dUMP. dUMP + H2O <=> Deoxyuridine + Orthophosphate (R02102, EC 3.1.3.5). Catalysed by 5'-nucleotidase: GTQ55_09305.
* Deoxyuridine <=> Uracil. Deoxyuridine + Orthophosphate <=> Uracil + 2-Deoxy-D-ribose 1-phosphate (R02484, EC 2.4.2.4). Catalysed by thymidine phosphorylase: GTQ55_06325.
* (R)-S-Lactoylglutathione <=> Methylglyoxal. (R)-S-Lactoylglutathione <=> Glutathione + Methylglyoxal (R02530, EC 4.4.1.5). Catalysed by lactoylglutathione lyase: GTQ55_10940.
* beta-D-Fructose 6-phosphate <=> alpha-D-Glucose 6-phosphate. alpha-D-Glucose 6-phosphate <=> beta-D-Fructose 6-phosphate (R02740, EC 5.3.1.9). Catalysed by glucose-6-phosphate isomerase: GTQ55_04890, GTQ55_12640.
* 3-Oxoacyl-[acyl-carrier protein] <=> (3R)-3-Hydroxyacyl-[acyl-carrier protein]. (3R)-3-Hydroxyacyl-[acyl-carrier protein] + NADP+ <=> 3-Oxoacyl-[acyl-carrier protein] + NADPH + H+ (R02767, EC 1.1.1.100). Catalysed by 3-oxoacyl-[acyl-carrier protein] reductase: GTQ55_05965, GTQ55_08280, fabG.
* (3R)-3-Hydroxyacyl-[acyl-carrier protein] <=> trans-2,3-Dehydroacyl-[acyl-carrier protein]. (3R)-3-Hydroxyacyl-[acyl-carrier protein] <=> trans-2,3-Dehydroacyl-[acyl-carrier protein] + H2O (R10208, EC 4.2.1.59). Catalysed by 3-hydroxyacyl-[acyl-carrier protein] dehydratase / trans-2-decenoyl-[acyl-carrier protein] isomerase: fabA; 3-hydroxyacyl-[acyl-carrier-protein] dehydratase: fabZ.
* UDP-N-acetylmuramoyl-L-alanine <=> UDP-N-acetylmuramoyl-L-alanyl-D-glutamate. ATP + UDP-N-acetylmuramoyl-L-alanine + D-Glutamate <=> ADP + Orthophosphate + UDP-N-acetylmuramoyl-L-alanyl-D-glutamate (R02783, EC 6.3.2.9). Catalysed by UDP-N-acetylmuramoylalanine--D-glutamate ligase: GTQ55_13110.
* UDP-N-acetylmuramoyl-L-alanyl-gamma-D-glutamyl-L-lysine <=> UDPMurNAc(oyl-L-Ala-D-gamma-Glu-L-Lys-D-Ala-D-Ala). ATP + UDP-N-acetylmuramoyl-L-alanyl-gamma-D-glutamyl-L-lysine + D-Alanyl-D-alanine <=> ADP + Orthophosphate + UDPMurNAc(oyl-L-Ala-D-gamma-Glu-L-Lys-D-Ala-D-Ala) (R04573, EC 6.3.2.10). Catalysed by UDP-N-acetylmuramoyl-tripeptide--D-alanyl-D-alanine ligase: murF.
* UDPMurNAc(oyl-L-Ala-D-gamma-Glu-L-Lys-D-Ala-D-Ala) <=> MurAc(oyl-L-Ala-D-gamma-Glu-L-Lys-D-Ala-D-Ala)-diphospho-undecaprenol. UDPMurNAc(oyl-L-Ala-D-gamma-Glu-L-Lys-D-Ala-D-Ala) + di-trans,poly-cis-Undecaprenyl phosphate <=> UMP + MurAc(oyl-L-Ala-D-gamma-Glu-L-Lys-D-Ala-D-Ala)-diphospho-undecaprenol (R05629, EC 2.7.8.13). Catalysed by phospho-N-acetylmuramoyl-pentapeptide-transferase: GTQ55_13115.
* MurAc(oyl-L-Ala-D-gamma-Glu-L-Lys-D-Ala-D-Ala)-diphospho-undecaprenol <=> Undecaprenyl-diphospho-N-acetylmuramoyl-(N-acetylglucosamine)-L-alanyl-gamma-D-glutamyl-L-lysyl-D-alanyl-D-alanine. MurAc(oyl-L-Ala-D-gamma-Glu-L-Lys-D-Ala-D-Ala)-diphospho-undecaprenol + UDP-N-acetyl-alpha-D-glucosamine <=> Undecaprenyl-diphospho-N-acetylmuramoyl-(N-acetylglucosamine)-L-alanyl-gamma-D-glutamyl-L-lysyl-D-alanyl-D-alanine + UDP (R05662, EC 2.4.1.227). Catalysed by UDP-N-acetylglucosamine--N-acetylmuramyl-(pentapeptide) pyrophosphoryl-undecaprenol N-acetylglucosamine transferase: murG.
* XTP <=> Xanthosine 5'-phosphate. XTP + H2O <=> Xanthosine 5'-phosphate + Diphosphate (R02720, EC 3.6.1.66). Catalysed by XTP/dITP diphosphohydrolase: rdgB.
* 5-Hydroxyindoleacetaldehyde <=> Serotonin. Serotonin + H2O + Oxygen <=> 5-Hydroxyindoleacetaldehyde + Ammonia + Hydrogen peroxide (R02908, EC 1.4.3.4). Catalysed by monoamine oxidase: GTQ55_02525, GTQ55_06625.
* Pantetheine <=> Pantetheine 4'-phosphate. ATP + Pantetheine <=> ADP + Pantetheine 4'-phosphate (R02971, EC 2.7.1.33). Catalysed by type III pantothenate kinase: GTQ55_14865.
* Leukotriene B4 <=> Leukotriene A4. Leukotriene A4 + H2O <=> Leukotriene B4 (R03057, EC 3.3.2.6). Catalysed by leukotriene-A4 hydrolase: GTQ55_02005.
* UDP-N-acetylmuramoyl-L-alanine <=> UDP-N-acetylmuramate. ATP + UDP-N-acetylmuramate + L-Alanine <=> ADP + Orthophosphate + UDP-N-acetylmuramoyl-L-alanine (R03193, EC 6.3.2.8). Catalysed by UDP-N-acetylmuramate--alanine ligase: murC (GTQ55_13095).
* 4-Trimethylammoniobutanal <=> 4-Trimethylammoniobutanoate. 4-Trimethylammoniobutanal + NAD+ + H2O <=> 4-Trimethylammoniobutanoate + NADH + H+ (R03283, EC 1.2.1.3). Catalysed by aldehyde dehydrogenase (NAD+): GTQ55_11645.
* Cyanate <=> Carbamate. Cyanate + H+ + HCO3- <=> CO2 + Carbamate (R03546, EC 4.2.1.104). Catalysed by cyanate lyase: cynS (GTQ55_04585).
* Carbamate <=> Carbamoyl phosphate. ATP + Carbamate <=> ADP + Carbamoyl phosphate (R01395, EC 6.3.5.5). Catalysed by carbamoyl-phosphate synthase large subunit: carB; carbamoyl-phosphate synthase small subunit: carA.
* L-Selenocysteine <=> L-Alanine + Hydrogen selenide. L-Selenocysteine + Reduced acceptor <=> Hydrogen selenide + L-Alanine + Acceptor (R03599, EC 4.4.1.16). Catalysed by cysteine desulfurase / selenocysteine lyase: GTQ55_07490.
* Hydrogen selenide <=> Selenophosphoric acid. ATP + Hydrogen selenide + H2O <=> AMP + Selenophosphoric acid + Orthophosphate (R03595, EC 2.7.9.3). Catalysed by selenide, water dikinase: selD (GTQ55_05535), selD (GTQ55_15135).
* Linoleate <=> Phosphatidylcholine. Phosphatidylcholine + H2O <=> 1-Acyl-sn-glycero-3-phosphocholine + Linoleate (R07064, EC 3.1.1.4). Catalysed by phospholipase A1/A2: GTQ55_11665, GTQ55_12780.
* Glutaminyl-tRNA <=> L-Glutamine. ATP + L-Glutamine + tRNA(Gln) <=> AMP + Diphosphate + Glutaminyl-tRNA (R03652, EC 6.1.1.18). Catalysed by glutaminyl-tRNA synthetase: GTQ55_07890.
* Aminoacetone <=> Methylglyoxal. Aminoacetone + H2O + Oxygen <=> Methylglyoxal + Ammonia + Hydrogen peroxide (R02529, EC 1.4.3.4). Catalysed by monoamine oxidase: GTQ55_02525, GTQ55_06625.
* Phylloquinone <=> Phylloquinol. Phylloquinone + NADH + H+ <=> Phylloquinol + NAD+ (R03816, EC 1.6.5.2). Catalysed by NAD(P)H dehydrogenase (quinone): wrbA.
* Glutaminyl-tRNA <=> L-Glutamyl-tRNA(Gln). Glutaminyl-tRNA + L-Glutamate + Orthophosphate + ADP <=> L-Glutamyl-tRNA(Gln) + L-Glutamine + ATP + H2O (R03905, EC 6.3.5.7). Catalysed by aspartyl-tRNA(Asn)/glutamyl-tRNA(Gln) amidotransferase subunit A: gatA (GTQ55_05065), GTQ55_05265; aspartyl-tRNA(Asn)/glutamyl-tRNA(Gln) amidotransferase subunit B: gatB (GTQ55_05060); aspartyl-tRNA(Asn)/glutamyl-tRNA(Gln) amidotransferase subunit C: gatC (GTQ55_05070).
* 3-Hydroxyisovaleryl-CoA <=> 3-Methylcrotonyl-CoA. 3-Hydroxyisovaleryl-CoA <=> 3-Methylcrotonyl-CoA + H2O (R04137, EC 4.2.1.17). Catalysed by 3-hydroxyacyl-CoA dehydrogenase / enoyl-CoA hydratase / 3-hydroxybutyryl-CoA epimerase: GTQ55_10550; 3-hydroxyacyl-CoA dehydrogenase / enoyl-CoA hydratase / 3-hydroxybutyryl-CoA epimerase / enoyl-CoA isomerase: fadB.
* Globoside <=> alpha-D-Galactosyl-(1->4)-beta-D-galactosyl-(1->4)-beta-D-glucosyl-(1<->1)-ceramide. alpha-D-Galactosyl-(1->4)-beta-D-galactosyl-(1->4)-beta-D-glucosyl-(1<->1)-ceramide + N-Acetyl-D-galactosamine <=> Globoside + H2O (R04184, EC 3.2.1.52). Catalysed by hexosaminidase: GTQ55_12555.
* (2S,3S)-3-Hydroxy-2-methylbutanoyl-CoA <=> 2-Methylacetoacetyl-CoA. (2S,3S)-3-Hydroxy-2-methylbutanoyl-CoA + NAD+ <=> 2-Methylacetoacetyl-CoA + NADH + H+ (R04203, EC 1.1.1.35). Catalysed by 3-hydroxyacyl-CoA dehydrogenase / enoyl-CoA hydratase / 3-hydroxybutyryl-CoA epimerase: GTQ55_10550; 3-hydroxyacyl-CoA dehydrogenase / enoyl-CoA hydratase / 3-hydroxybutyryl-CoA epimerase / enoyl-CoA isomerase: fadB.
* (2S,3S)-3-Hydroxy-2-methylbutanoyl-CoA <=> 2-Methylbut-2-enoyl-CoA. (2S,3S)-3-Hydroxy-2-methylbutanoyl-CoA <=> 2-Methylbut-2-enoyl-CoA + H2O (R04204, EC 4.2.1.17). Catalysed by 3-hydroxyacyl-CoA dehydrogenase / enoyl-CoA hydratase / 3-hydroxybutyryl-CoA epimerase: GTQ55_10550; 3-hydroxyacyl-CoA dehydrogenase / enoyl-CoA hydratase / 3-hydroxybutyryl-CoA epimerase / enoyl-CoA isomerase: fadB.
* 2-Methylbut-2-enoyl-CoA <=> (S)-2-Methylbutanoyl-CoA. (S)-2-Methylbutanoyl-CoA + Acceptor <=> 2-Methylbut-2-enoyl-CoA + Reduced acceptor (R03172, EC 1.3.8.7). Catalysed by acyl-CoA dehydrogenase: GTQ55_07035.
* N-Acetyl-D-galactosaminyl-(N-acetylneuraminyl)-D-galactosyl-D-glucosylceramide <=> GM3. N-Acetyl-D-galactosaminyl-(N-acetylneuraminyl)-D-galactosyl-D-glucosylceramide + H2O <=> GM3 + N-Acetyl-D-galactosamine (R04586, EC 3.2.1.52). Catalysed by hexosaminidase: GTQ55_12555.
* 5-Hydroxyindoleacetaldehyde <=> 5-Hydroxyindoleacetate. 5-Hydroxyindoleacetaldehyde + NAD+ + H2O <=> 5-Hydroxyindoleacetate + H+ + NADH (R04903, EC 1.2.1.3). Catalysed by aldehyde dehydrogenase (NAD+): GTQ55_11645.
* 5-Hydroxykynurenamine <=> 4,6-Dihydroxyquinoline. 5-Hydroxykynurenamine + H2O + Oxygen <=> 4,6-Dihydroxyquinoline + Ammonia + Hydrogen peroxide + H2O (R04908, EC 1.4.3.4). Catalysed by monoamine oxidase: GTQ55_02525, GTQ55_06625.
* Selenohomocysteine <=> L-Selenomethionine. Selenohomocysteine + 5-Methyltetrahydropteroyltri-L-glutamate <=> L-Selenomethionine + Tetrahydropteroyltri-L-glutamate (R09365, EC 2.1.1.13, 2.1.1.14). Catalysed by 5-methyltetrahydrofolate--homocysteine methyltransferase: metH; 5-methyltetrahydropteroyltriglutamate--homocysteine methyltransferase: metE.
* L-Selenomethionine <=> Selenomethionyl-tRNA(Met). ATP + L-Selenomethionine + tRNA(Met) <=> AMP + Diphosphate + Selenomethionyl-tRNA(Met) (R04773, EC 6.1.1.10). Catalysed by methionyl-tRNA synthetase: metG (GTQ55_04630).
* GA2 <=> Lactosylceramide. GA2 + H2O <=> Lactosylceramide + N-Acetyl-D-galactosamine (R03492, EC 3.2.1.52). Catalysed by hexosaminidase: GTQ55_12555.
* trans-3-Chloroacrylic acid <=> trans-3-Chloroallyl aldehyde. trans-3-Chloroallyl aldehyde + H2O <=> trans-3-Chloroacrylic acid + 2 H+ (R05237, EC 1.2.1.3). Catalysed by aldehyde dehydrogenase (NAD+): GTQ55_11645.
* trans-3-Chloroallyl aldehyde <=> trans-3-Chloro-2-propene-1-ol. trans-3-Chloro-2-propene-1-ol + NAD+ <=> trans-3-Chloroallyl aldehyde + NADH + H+ (R05233, EC 1.1.1.1). Catalysed by S-(hydroxymethyl)glutathione dehydrogenase / alcohol dehydrogenase: GTQ55_03805.
* cis-3-Chloroacrylic acid <=> cis-3-Chloroallyl aldehyde. cis-3-Chloroallyl aldehyde + H2O <=> cis-3-Chloroacrylic acid + 2 H+ (R05238, EC 1.2.1.3). Catalysed by aldehyde dehydrogenase (NAD+): GTQ55_11645.
* cis-3-Chloroallyl aldehyde <=> cis-3-Chloro-2-propene-1-ol. cis-3-Chloro-2-propene-1-ol + NAD+ <=> cis-3-Chloroallyl aldehyde + NADH + H+ (R05234, EC 1.1.1.1). Catalysed by S-(hydroxymethyl)glutathione dehydrogenase / alcohol dehydrogenase: GTQ55_03805.
* Chloroacetic acid <=> Chloroacetaldehyde. Chloroacetaldehyde + NAD+ + H2O <=> Chloroacetic acid + NADH + H+ (R05286, EC 1.2.1.3). Catalysed by aldehyde dehydrogenase (NAD+): GTQ55_11645.
* 1-(1-Alkenyl)-sn-glycero-3-phosphoethanolamine <=> O-1-Alk-1-enyl-2-acyl-sn-glycero-3-phosphoethanolamine. O-1-Alk-1-enyl-2-acyl-sn-glycero-3-phosphoethanolamine + H2O <=> 1-(1-Alkenyl)-sn-glycero-3-phosphoethanolamine + Carboxylate (R07379, EC 3.1.1.4). Catalysed by phospholipase A1/A2: GTQ55_11665, GTQ55_12780.
* Linamarin <=> Acetone cyanohydrin. Linamarin + H2O <=> Acetone cyanohydrin + beta-D-Glucose (R10040, EC 3.2.1.21). Catalysed by beta-glucosidase: GTQ55_06840, bglX, GTQ55_15270, GTQ55_15625.
* (S)-2-Aminobutanoate <=> 2-Oxobutanoate. (S)-2-Aminobutanoate + 2-Oxoglutarate <=> 2-Oxobutanoate + L-Glutamate (R10991, EC 2.6.1.42). Catalysed by branched-chain amino acid aminotransferase: GTQ55_03085, GTQ55_04505.
* (S)-2-Aminobutanoate <=> gamma-L-Glutamyl-L-2-aminobutyrate. ATP + L-Glutamate + (S)-2-Aminobutanoate <=> ADP + Orthophosphate + gamma-L-Glutamyl-L-2-aminobutyrate (R10993, EC 6.3.2.2). Catalysed by glutamate---cysteine ligase: GTQ55_00670.
* gamma-L-Glutamyl-L-2-aminobutyrate <=> Ophthalmate. ATP + gamma-L-Glutamyl-L-2-aminobutyrate + Glycine <=> ADP + Orthophosphate + Ophthalmate (R10994, EC 6.3.2.3). Catalysed by glutathione synthase: gshB.
* H. pylori KDO2-lipid IVA <=> Stearoyl-KDO2-lipid IVA. Octadecanoyl-[acyl-carrier protein] + H. pylori KDO2-lipid IVA <=> Stearoyl-KDO2-lipid IVA + Acyl-carrier protein (R12193, EC 2.3.1.-). Catalysed by Kdo2-lipid IVA lauroyltransferase/acyltransferase: lpxL, GTQ55_17690.
* Acyl-[acyl-carrier protein] <=> Acyl phosphate. Acyl-[acyl-carrier protein] + Orthophosphate <=> Acyl phosphate + Acyl-carrier protein (R12240, EC 2.3.1.274). Catalysed by phosphate acyltransferase: plsX (GTQ55_09425).
* Daidzin <=> Daidzein. Daidzin + H2O <=> Daidzein + beta-D-Glucose (R13051, EC 3.2.1.21). Catalysed by beta-glucosidase: GTQ55_06840, bglX, GTQ55_15270, GTQ55_15625.
* Acyl-[acyl-carrier protein] + Malonyl-[acyl-carrier protein] <=> 3-Oxoacyl-[acyl-carrier protein] + CO2 + Acyl-carrier protein (R02768, EC 2.3.1.179, 2.3.1.41). Catalysed by 3-oxoacyl-[acyl-carrier-protein] synthase I: fabB; 3-oxoacyl-[acyl-carrier-protein] synthase II: fabF.

[Other genes on the map]
* ccoN (GTQ55_05850): cytochrome-c oxidase, cbb3-type subunit I [K00404; EC 7.1.1.9]
* ccoO (GTQ55_05855): cytochrome-c oxidase, cbb3-type subunit II [K00405]
* ccoP (GTQ55_05865): cytochrome-c oxidase, cbb3-type subunit III [K00406]
* GTQ55_05860: CcoQ/FixQ family Cbb3-type cytochrome c oxidase assembly chaperone [K00407]
* petA (GTQ55_13220): ubiquinol-cytochrome c reductase iron-sulfur subunit [K00411; EC 7.1.1.8]
* GTQ55_13215: ubiquinol-cytochrome c reductase [K00412]
* GTQ55_13035: acyl-CoA desaturase [K00507; EC 1.14.19.1]
* atpB (GTQ55_00060): F0F1 ATP synthase subunit A [K02108]
* GTQ55_08980: F0F1 ATP synthase subunit A [K02108]
* GTQ55_00070: F0F1 ATP synthase subunit B [K02109]
* GTQ55_08990: ATPase [K02109]
* atpE (GTQ55_00065): F0F1 ATP synthase subunit C [K02110]
* atpE (GTQ55_08985): ATP synthase F0 subunit C [K02110]
* atpA (GTQ55_00080): F0F1 ATP synthase subunit alpha [K02111; EC 7.1.2.2, 7.2.2.1]
* GTQ55_08995: F0F1 ATP synthase subunit alpha [K02111; EC 7.1.2.2, 7.2.2.1]
* atpD (GTQ55_00090): F0F1 ATP synthase subunit beta [K02112; EC 7.1.2.2, 7.2.2.1]
* GTQ55_08965: F0F1 ATP synthase subunit beta [K02112; EC 7.1.2.2, 7.2.2.1]
* GTQ55_00075: F0F1 ATP synthase subunit delta [K02113]
* GTQ55_00095: F0F1 ATP synthase subunit epsilon [K02114]
* GTQ55_08970: F0F1 ATP synthase subunit epsilon [K02114]
* atpG (GTQ55_00085): F0F1 ATP synthase subunit gamma [K02115]
* GTQ55_09000: F0F1 ATP synthase subunit gamma [K02115]
* GTQ55_17550: cytochrome c oxidase assembly protein [K02258]
* ctaD (GTQ55_17555): cytochrome c oxidase subunit I [K02274; EC 7.1.1.9]
* coxB (GTQ55_17560): cytochrome c oxidase subunit II [K02275; EC 7.1.1.9]
* GTQ55_17545: cytochrome c oxidase subunit 3 [K02276; EC 7.1.1.9]
* GTQ55_13130: penicillin-binding protein 2 [K03587; EC 3.4.16.4]
* mtgA (GTQ55_17040): monofunctional biosynthetic peptidoglycan transglycosylase [K03814; EC 2.4.99.28]
* GTQ55_15140: FAD-dependent oxidoreductase [K03885; EC 1.6.5.9]
* mrcB (GTQ55_15945): penicillin-binding protein 1B [K05365; EC 2.4.99.28, 3.4.16.4]
* GTQ55_16615: PBP1A family penicillin-binding protein [K05366; EC 2.4.99.28, 3.4.16.4]
* mrdA (GTQ55_05150): penicillin-binding protein 2 [K05515; EC 3.4.16.4]
* GTQ55_05170: serine-type D-Ala-D-Ala carboxypeptidase [K07258; EC 3.4.16.4]
* GTQ55_00280: penicillin binding protein PBP4B [K21469; EC 3.4.16.4]
* GTQ55_02565: fumarylacetoacetate hydrolase family protein [K29029; EC 5.3.2.2]

[Modules complete in this genome]
* Valine/isoleucine biosynthesis, pyruvate => valine / 2-oxobutanoate => isoleucine (M00019)
* Serine biosynthesis, glycerate-3P => serine (M00020)
* Cysteine biosynthesis, serine => cysteine (M00021)
* Shikimate pathway, phosphoenolpyruvate + erythrose-4P => chorismate (M00022)
* Tryptophan biosynthesis, chorismate => tryptophan (M00023)
* Tetrahydrofolate biosynthesis, GTP => THF (M00126)
* Histidine biosynthesis, PRPP => histidine (M00026)
* Ornithine biosynthesis, glutamate => ornithine (M00028)
* De novo purine biosynthesis, PRPP + glutamine => IMP (M00048)
* Adenine ribonucleotide biosynthesis, IMP => ADP,ATP (M00049)
* Guanine ribonucleotide biosynthesis, IMP => GDP,GTP (M00050)
* Pyrimidine ribonucleotide biosynthesis, UMP => UDP/UTP,CDP/CTP (M00052)
* Cytochrome c oxidase, cbb3-type (M00156)
* Ectoine biosynthesis, aspartate => ectoine (M00033)
* Deoxyribonucleotide biosynthesis, ADP/GDP/CDP/UDP => dATP/dGTP/dCTP/dUTP (M00053)
* Leucine degradation, leucine => acetoacetate + acetyl-CoA (M00036)
* beta-Oxidation, acyl-CoA synthesis (M00086)
* Glucuronate degradation, glucuronate => pyruvate + glyceraldehyde-3P (M00061)
* CMP-KDO biosynthesis, ribulose-5P => CMP-KDO (M00063)
* Histidine degradation, histidine => N-formiminoglutamate => glutamate (M00045)
* Succinate dehydrogenase, prokaryotes (M00149)
* Citrate cycle, first carbon oxidation, oxaloacetate => 2-oxoglutarate (M00010)
* Citrate cycle, second carbon oxidation, 2-oxoglutarate => oxaloacetate (M00011)
* Glyoxylate cycle (M00012)
* Glycolysis, core module involving three-carbon compounds (M00002)
* Pentose phosphate pathway (Pentose phosphate cycle) (M00004)
* PRPP biosynthesis, ribose-5P => PRPP (M00005)
* Pentose phosphate pathway, oxidative phase, glucose-6P => ribulose-5P (M00006)
* Glycolysis (Embden-Meyerhof pathway), glucose => pyruvate (M00001)
* NAD biosynthesis, aspartate => quinolinate => NAD (M00115)
* Ubiquinone biosynthesis, prokaryotes, chorismate (+ polyprenyl-PP) => ubiquinol (M00117)
* Glutathione biosynthesis, glutamate => glutathione (M00118)
* Pentose phosphate pathway, non-oxidative phase, fructose-6P => ribose-5P (M00007)
* Entner-Doudoroff pathway, glucose-6P => glyceraldehyde-3P + pyruvate (M00008)
* Citrate cycle (TCA cycle, Krebs cycle) (M00009)
* Proline biosynthesis, glutamate => proline (M00015)
* Lysine biosynthesis, succinyl-DAP pathway, aspartate => lysine (M00016)
* Coenzyme A biosynthesis, pantothenate => CoA (M00120)
* Heme biosynthesis, plants and bacteria, glutamate => heme (M00121)
* Biotin biosynthesis, pimeloyl-ACP/CoA => biotin (M00123)
* Pyridoxal phosphate biosynthesis, erythrose-4P => pyridoxal-P (M00124)
* Cytochrome c oxidase, prokaryotes (M00155)
* UDP-Glc biosynthesis, Glc => UDP-Glc (M00549)
* Glycine cleavage system (M00621)
* Isoleucine biosynthesis, threonine => 2-oxobutanoate => isoleucine (M00570)
* F-type ATPase, prokaryotes and chloroplasts (M00157)
* Phosphate acetyltransferase-acetate kinase pathway, acetyl-CoA => acetate (M00579)
* Leucine biosynthesis, 2-oxoisovalerate => 2-oxoisocaproate (M00432)
* Fatty acid biosynthesis, initiation (M00082)
* Fatty acid biosynthesis, elongation (M00083)
* CAM (Crassulacean acid metabolism), dark (M00168)
* Pyruvate oxidation, pyruvate => acetyl-CoA (M00307)
* beta-Oxidation (M00087)
* Phosphatidylethanolamine (PE) biosynthesis, PA => PS => PE (M00093)
* Arginine biosynthesis, ornithine => arginine (M00844)
* Siroheme biosynthesis, glutamyl-tRNA => siroheme (M00846)
* dTDP-L-Rha biosynthesis, Glc-1P => dTDP-L-Rha (M00793)
* Lipoic acid biosynthesis, plants and bacteria, octanoyl-ACP => dihydrolipoyl-E2/H (M00881)
* Molybdenum cofactor biosynthesis, GTP => molybdenum cofactor (M00880)
* Proline degradation, proline => glutamate (M00970)
* UDP-GlcNAc biosynthesis, prokaryotes, Fru-6P => UDP-GlcNAc (M00909)
* UDP-MurNAc biosynthesis, Fru-6P => UDP-MurNAc (M00995)
* UDP-GlcA/GalA biosynthesis, UDP-Glc => UDP-GlcA => UDP-GalA (M00999)
* UDP-MurNAc biosynthesis, anhMurNAc => UDP-MurNAc (M00996)
* Methylcitrate cycle (M00982)
* GDP-Man biosynthesis, Fru-6P => GDP-Man (M01000)

[Related pathways]
* Glycolysis / Gluconeogenesis; Citrate cycle (TCA cycle); Pentose phosphate pathway; Pentose and glucuronate interconversions; Fructose and mannose metabolism; Galactose metabolism; Ascorbate and aldarate metabolism; Fatty acid biosynthesis; Fatty acid degradation; Mycolic acid biosynthesis; Ubiquinone and other terpenoid-quinone biosynthesis; Oxidative phosphorylation; Arginine biosynthesis; Purine metabolism; Pyrimidine metabolism; Alanine, aspartate and glutamate metabolism; Glycine, serine and threonine metabolism; Monobactam biosynthesis; Cysteine and methionine metabolism; Valine, leucine and isoleucine degradation; Valine, leucine and isoleucine biosynthesis; Lysine biosynthesis; Lysine degradation; Arginine and proline metabolism; Carbapenem biosynthesis; Histidine metabolism; Tyrosine metabolism; Phenylalanine metabolism; Benzoate degradation; Tryptophan metabolism; Phenylalanine, tyrosine and tryptophan biosynthesis; Novobiocin biosynthesis; Phenazine biosynthesis; beta-Alanine metabolism; Taurine and hypotaurine metabolism; Selenocompound metabolism; Cyanoamino acid metabolism; D-Amino acid metabolism; Glutathione metabolism; Starch and sucrose metabolism; Other glycan degradation; Amino sugar and nucleotide sugar metabolism; Streptomycin biosynthesis; Polyketide sugar unit biosynthesis; Acarbose and validamycin biosynthesis; Lipopolysaccharide biosynthesis; Biosynthesis of various nucleotide sugars; Exopolysaccharide biosynthesis; Peptidoglycan biosynthesis; Teichoic acid biosynthesis; Glycerolipid metabolism; Inositol phosphate metabolism; Glycerophospholipid metabolism; Ether lipid metabolism; Arachidonic acid metabolism; alpha-Linolenic acid metabolism; Sphingolipid metabolism; Pyruvate metabolism; Chloroalkane and chloroalkene degradation; Naphthalene degradation; Aminobenzoate degradation; Glyoxylate and dicarboxylate metabolism; Propanoate metabolism; Styrene degradation; Butanoate metabolism; C5-Branched dibasic acid metabolism; One carbon pool by folate; Methane metabolism; Carbon fixation by Calvin cycle; Other carbon fixation pathways; Thiamine metabolism; Riboflavin metabolism; Vitamin B6 metabolism; Nicotinate and nicotinamide metabolism; Pantothenate and CoA biosynthesis; Biotin metabolism; Lipoic acid metabolism; Folate biosynthesis; Porphyrin metabolism; Terpenoid backbone biosynthesis; Pinene, camphor and geraniol degradation; Nitrogen metabolism; Sulfur metabolism; Caprolactam degradation; Degradation of flavonoids; Steroid degradation; Biosynthesis of various plant secondary metabolites; Biosynthesis of unsaturated fatty acids
